One subsystem of AGORA2 Staphylococcus aureus subsp aureus MSSA476, a genome-scale metabolic model of Staphylococcus aureus subsp aureus MSSA476, version 2.01: 33 reactions and 33 genes.

reaction | equation | compartment | EC | gene rule | PMID
6-phospho-beta-glucosidase | Water + Salicin 6-phosphate => 2-(Hydroxymethyl)phenol + D-Glucose 6-phosphate | cytosol | 3.2.1.86 | SAS_RS01250 | -
alpha-D-Glucose 6-phosphate ketol-isomerase | D-Glucose 6-phosphate <=> beta-D-glucose 6-phosphate | cytosol | 5.3.1.9 | SAS_RS04450 | -
beta-D-Glucose 6-phosphate ketol-isomerase | beta-D-glucose 6-phosphate <=> D-Fructose 6-phosphate | cytosol | 5.3.1.9 | SAS_RS04450 | -
Phosphofructokinase | ATP + D-Fructose 6-phosphate => ADP + D-Fructose 1,6-bisphosphate + proton | cytosol | 2.7.1.11 | 282459.5.1689_22.peg | -
Fructose-Bisphosphate Aldolase | D-Fructose 1,6-bisphosphate <=> Dihydroxyacetone phosphate + Glyceraldehyde 3-phosphate | cytosol | 4.1.2.13 | 282459.5.2110_5.peg or 282459.5.2594_4.peg | -
Triose-Phosphate Isomerase | Dihydroxyacetone phosphate <=> Glyceraldehyde 3-phosphate | cytosol | 5.3.1.1 | 282459.5.772_45.peg | -
Glyceraldehyde-3-Phosphate Dehydrogenase | Glyceraldehyde 3-phosphate + Nicotinamide adenine dinucleotide + hydrogenphosphate <=> 3-Phospho-D-glyceroyl phosphate + proton + Nicotinamide adenine dinucleotide - reduced | cytosol | 1.2.1.12, 1.2.1.59 | - | -
Acylphosphatase | 3-Phospho-D-glyceroyl phosphate + Water => 3-Phospho-D-glycerate + proton + hydrogenphosphate | cytosol | 3.6.1.7 | SAS_RS07130 | -
Phosphoglycerate Kinase | 3-Phospho-D-glycerate + ATP <=> 3-Phospho-D-glyceroyl phosphate + ADP | cytosol | 2.7.2.3 | 282459.5.771_30.peg | -
D-Glyceraldehyde-3-phosphate:NADP+ oxidoreductase(phosphorylating) | Glyceraldehyde 3-phosphate + Nicotinamide adenine dinucleotide phosphate + hydrogenphosphate <=> 3-Phospho-D-glyceroyl phosphate + proton + Nicotinamide adenine dinucleotide phosphate - reduced | cytosol | 1.2.1.13, 1.2.1.59 | 282459.5.1922_12.peg | -
Phosphoglycerate Mutase | D-Glycerate 2-phosphate <=> 3-Phospho-D-glycerate | cytosol | 5.4.2.1, 5.4.2.11, 5.4.2.12 | 282459.5.2400_33.peg or 282459.5.773_34.peg | -
Fructose-Bisphosphatase | D-Fructose 1,6-bisphosphate + Water => D-Fructose 6-phosphate + hydrogenphosphate | cytosol | 3.1.3.11 | 282459.5.2497_9.peg | -
Glucose-6-Phosphate Isomerase | D-Glucose 6-phosphate <=> D-Fructose 6-phosphate | cytosol | 5.3.1.9 | 282459.5.868_27.peg | -
Phosphoglucomutase | D-Glucose 1-phosphate <=> D-Glucose 6-phosphate | cytosol | 5.4.2.2, 5.4.2.5, 5.4.2.8 | - | -
Salicin 6 phosphate glucohydrolase | Water + Salicin 6-phosphate => 2-(Hydroxymethyl)phenol + beta-D-glucose 6-phosphate | cytosol | 3.2.1.86 | SAS_RS01250 | -
Arbutin 6-phosphate glucohydrolase | Arbutin 6-phosphate + Water => D-Glucose 6-phosphate + Hydroquinone | cytosol | 3.2.1.86 | SAS_RS01250 | -
Arbutin 6-phosphate glucohydrolase | Arbutin 6-phosphate + Water => beta-D-glucose 6-phosphate + Hydroquinone | cytosol | 3.2.1.86 | SAS_RS01250 | -
alcohol dehydrogenase (ethanol) | Ethanol + Nicotinamide adenine dinucleotide <=> Acetaldehyde + proton + Nicotinamide adenine dinucleotide - reduced | cytosol | 1.1.1.1, 1.1.1.71 | SAS_RS14035 or SAS_RS00635 or SAS_RS03080 | -
Aldehyde Dehydrogenase (Acetaldehyde, NAD) | Acetaldehyde + Water + Nicotinamide adenine dinucleotide => Acetate + 2 proton + Nicotinamide adenine dinucleotide - reduced | cytosol | 1.2.1.3, 1.2.1.5 | SAS_RS10020 or SAS_RS11010 | -
Acetyl Coenzyme A Synthetase | Acetate + ATP + Coenzyme A => Acetyl-CoA + AMP + Diphosphate | cytosol | 6.2.1.1 | SAS_RS08835 | -
pyruvate dehydrogenase (dihydrolipoamide) reversible | S-Acetyldihydrolipoamide + Coenzyme A <=> Acetyl-CoA + dihydrolipoamide | cytosol | 2.3.1.12 | SAS_RS05455 | -
pyruvate dehydrogenase (dihydrolipoamide dehydrogenase) | dihydrolipoamide + Nicotinamide adenine dinucleotide => proton + lipoamide + Nicotinamide adenine dinucleotide - reduced | cytosol | 1.8.1.4 | SAS_RS07750 or SAS_RS05460 or SAS_RS02970 | -
Thiamin diphosphate carboxylase | Acetaldehyde + Thiamine diphosphate <=> Hydroxy ethyl Thiamin diphosphate | cytosol | - | SAS_RS00830 | -
aldehyde dehydrogenase D glyceraldehyde NAD | D-Glyceraldehyde + Water + Nicotinamide adenine dinucleotide => D-glycerate + 2 proton + Nicotinamide adenine dinucleotide - reduced | cytosol | - | SAS_RS10020 or SAS_RS11010 | -
6-phospho-beta-glucosidase | 6-Phospho-beta-D-glucosyl-(1,4)-D-glucose + Water => D-Glucose 6-phosphate + D-glucose | cytosol | 3.2.1.86 | SAS_RS01250 | -
aldose 1-epimerase (glucose), reversible | beta D-glucose <=> D-glucose | cytosol | 5.1.3.3 | SAS_RS12115 | -
Hexokinase (D-Glucose:ATP) | ATP + D-glucose => ADP + D-Glucose 6-phosphate + proton | cytosol | 2.7.1.1, 2.7.1.2 | SAS_RS07895 | -
Enolase | D-Glycerate 2-phosphate <=> Water + Phosphoenolpyruvate | cytosol | 4.2.1.11 | 282459.5.774_3.peg | -
Pyruvate Kinase | ADP + proton + Phosphoenolpyruvate => ATP + Pyruvate | cytosol | 2.7.1.40 | 282459.5.1688_36.peg | -
L-Lactate Dehydrogenase | L-lactate + Nicotinamide adenine dinucleotide <=> proton + Nicotinamide adenine dinucleotide - reduced + Pyruvate | cytosol | 1.1.1.27 | SAS_RS01115 or SAS_RS13525 | -
fructose-1-phosphate kinase | ATP + D-Fructose 1-phosphate => ADP + D-Fructose 1,6-bisphosphate + proton | cytosol | 2.7.1.56 | SAS_RS03560 and SAS_RS11400 | -
ATPD-glucose 6-phosphotransferase | ATP + beta D-glucose => ADP + beta-D-glucose 6-phosphate + proton | cytosol | 2.7.1.1 | SAS_RS07895 | -
Phosphofructokinase | ATP + D-Tagatose 6-phosphate => ADP + proton + D-Tagatose 1,6-biphosphate | cytosol | 2.7.1.11 | (SAS_RS03560 and SAS_RS11400) or SAS_RS08635 | -

Genes: SAS_RS01250, SAS_RS08835, SAS_RS07130, SAS_RS14035, SAS_RS00635, SAS_RS03080, SAS_RS10020, SAS_RS11010, 282459.5.774_3.peg, 282459.5.2110_5.peg, 282459.5.2594_4.peg, 282459.5.2497_9.peg, SAS_RS03560, SAS_RS11400, SAS_RS04450, SAS_RS12115, 282459.5.1922_12.peg, SAS_RS07895, SAS_RS01115, SAS_RS13525, SAS_RS05455, SAS_RS07750, SAS_RS05460, SAS_RS02970, 282459.5.1689_22.peg, SAS_RS08635, 282459.5.868_27.peg, 282459.5.771_30.peg, 282459.5.2400_33.peg, 282459.5.773_34.peg, 282459.5.1688_36.peg, SAS_RS00830, 282459.5.772_45.peg

Subsystem: Glycolysis/gluconeogenesis